One subsystem of Generated by homology with MetaCyc database (JunGeng/Microbiota-D3), a genome-scale metabolic model of an organism or community that the file does not name: 3 reactions and 3 genes.

1. L-ornithine carbamoyltransferase;ornithine carbamoyltransferase, catabolic, EC 2.1.3.3
   carbamoyl phosphate + L-ornithine <-> L-citrulline + H+ + phosphate  (system)
   Genes: YP_007824399.1
   Rhea 19516; KEGG R01398

2. arginosuccinate synthetase;argininosuccinate synthase, EC 6.3.4.5
   ATP + L-aspartate + L-citrulline -> AMP + L-arginino-succinate + diphosphate + H+  (system)
   Genes: YP_007823989.1
   Rhea 10932; KEGG R01954

3. argininosuccinate lyase;argininosuccinase, EC 4.3.2.1
   L-arginino-succinate <-> L-arginine + fumarate  (system)
   Genes: YP_007824004.1
   Rhea 24023; KEGG R01086

Genes: YP_007823989.1, YP_007824004.1, YP_007824399.1

Subsystem: urea cycle